Arginine and proline metabolism in Clostridium botulinum B str Eklund 17B NRP
Subsystem of EMBL GEMs Clostridium botulinum B str Eklund 17B NRP, a genome-scale metabolic model of Clostridium botulinum B str Eklund 17B NRP. It holds 22 reactions and 20 genes.
The model file names no subsystems; reactions are grouped by the subsystem or pathway that their identifiers have in BiGG, VMH, KEGG or MetaCyc, so a group may be only a fragment of its pathway.

reaction | equation | compartment | EC | gene rule | PMID
ACODA: Acetylornithine deacetylase | N2-Acetyl-L-ornithine + H2O => Acetate + Ornithine | cytosol | 3.5.1.16 | - | -
OCBT: Ornithine carbamoyltransferase | Carbamoyl phosphate + Ornithine <=> L-Citrulline + H+ + Phosphate | cytosol | 2.1.3.3 | WP_012424422.1 or WP_012425292.1 | -
ARGSS: Argininosuccinate synthase | L-Aspartate + ATP + L-Citrulline => AMP + N(omega)-(L-Arginino)succinate + H+ + Diphosphate | cytosol | 6.3.4.5 | WP_012422973.1 | -
ARGSL: Argininosuccinate lyase | N(omega)-(L-Arginino)succinate <=> L-Arginine + Fumarate | cytosol | 4.3.2.1 | WP_012423666.1 | -
ARGDC: Arginine decarboxylase | L-Arginine + H+ => Agmatine + CO2 | cytosol | 4.1.1.19 | WP_012423322.1 or WP_012423632.1 | -
AGMT: Agmatinase | Agmatine + H2O => Putrescine + Urea | cytosol | 3.5.3.11 | WP_012425057.1 | -
SPMS: Spermidine synthase | S-Adenosylmethioninamine + Putrescine => 5-Methylthioadenosine + H+ + Spermidine | cytosol | 2.5.1.16 | WP_012425564.1 | -
MTAN: Methylthioadenosine nucleosidase | 5-Methylthioadenosine + H2O => 5-Methylthio-D-ribose + Adenine | cytosol | 3.2.2.9 | WP_012424036.1 | -
ORNDC: Ornithine Decarboxylase | H+ + Ornithine => CO2 + Putrescine | cytosol | 4.1.1.17 | WP_012423322.1 or WP_012423632.1 | -
ACOTA: Acetylornithine transaminase | N2-Acetyl-L-ornithine + 2-Oxoglutarate <=> N-Acetyl-L-glutamate 5-semialdehyde + L-Glutamate | cytosol | 2.6.1.11 | WP_012424144.1 | -
AGPR: N-acetyl-g-glutamyl-phosphate reductase | N-Acetyl-L-glutamate 5-semialdehyde + NADP+ + Phosphate <=> N-Acetyl-L-glutamyl 5-phosphate + H+ + NADPH | cytosol | 1.2.1.38 | WP_012425752.1 | -
ACGS: N-acetylglutamate synthase | Acetyl-CoA + L-Glutamate => N-Acetyl-L-glutamate + CoA + H+ | cytosol | 2.3.1.1 | WP_012423364.1 | -
ACGK: Acetylglutamate kinase | N-Acetyl-L-glutamate + ATP => N-Acetyl-L-glutamyl 5-phosphate + ADP | cytosol | 2.7.2.8 | WP_012425017.1 | -
GLU5K: Glutamate 5-kinase | ATP + L-Glutamate => ADP + L-Glutamate 5-phosphate | cytosol | 2.7.2.11 | WP_012425679.1 | -
G5SD: Glutamate-5-semialdehyde dehydrogenase | L-Glutamate 5-phosphate + H+ + NADPH => L-Glutamate 5-semialdehyde + NADP+ + Phosphate | cytosol | 1.2.1.41 | WP_012424727.1 | -
G5SADs: L-glutamate 5-semialdehyde dehydratase (spontaneous) | L-Glutamate 5-semialdehyde => 1-Pyrroline-5-carboxylate + H+ + H2O | cytosol | - | none (spontaneous) | -
P5CR: Pyrroline-5-carboxylate reductase | 1-Pyrroline-5-carboxylate + 2 H+ + NADPH => NADP+ + L-Proline | cytosol | 1.5.1.2 | WP_012424405.1 | -
P5CRx: Pyrroline-5-carboxylate reductase(nadh) | 1-Pyrroline-5-carboxylate + 2 H+ + NADH => NAD+ + L-Proline | cytosol | 1.5.99.8 | WP_012424405.1 | -
ADMDC: Adenosylmethionine decarboxylase | S-Adenosyl-L-methionine + H+ => S-Adenosylmethioninamine + CO2 | cytosol | 4.1.1.50 | WP_035788875.1 | -
CBPS: Carbamoyl-phosphate synthase (glutamine-hydrolysing) | 2 ATP + L-Glutamine + H2O + Bicarbonate => 2 ADP + Carbamoyl phosphate + L-Glutamate + 2 H+ + Phosphate | cytosol | 6.3.5.5 | WP_012423548.1 and WP_012424876.1 | -
SSALx: Succinate-semialdehyde dehydrogenase (NAD) | H2O + NAD+ + Succinic semialdehyde => 2 H+ + NADH + Succinate | cytosol | 1.2.1.24 | WP_012422907.1 | -
SSALy: Succinate-semialdehyde dehydrogenase (NADP) | H2O + NADP+ + Succinic semialdehyde => 2 H+ + NADPH + Succinate | cytosol | 1.2.1.79 | WP_012422907.1 | -